A KEGG organism pathway
Organism: Chryseobacterium sp. POL2 (Prokaryotes > Bacteria > Bacteroidota > Chryseobacterium)
Projected from a reference pathway through KEGG orthologs, so not all of it need apply to this organism.
Only part of this genome's gene assignments is listed here.

[Genes]
* G6R40_10020: phospho-N-acetylmuramoyl-pentapeptide-transferase [K01000; EC 2.7.8.13]
* murF (G6R40_00725): UDP-N-acetylmuramoyl-tripeptide--D-alanyl-D-alanine ligase [K01929; EC 6.3.2.10]
* murG (G6R40_10005): UDP-N-acetylglucosamine--N-acetylmuramyl-(pentapeptide) pyrophosphoryl-undecaprenol N-acetylglucosamine transferase [K02563; EC 2.4.1.227]

The pathway described above: Vancomycin resistance - Chryseobacterium sp. POL2
KEGG pathway chrp01502
Class: Human Diseases > Drug resistance: antimicrobial
